One subsystem of Path2Models BMID000000142271, a genome-scale metabolic model of Bartonella vinsonii subsp. berkhoffii (strain Winnie): 18 reactions and 13 genes.
The model assigns no subsystems; reactions are grouped by the KEGG pathway of their KEGG reaction, so a group may be only a fragment of its pathway. Arrows are two-way because the pipeline did not curate directions.

reaction | equation | compartment | EC | gene rule | PMID
D-fructose-1,6-bisphosphate D-glyceraldehyde-3-phosphate-lyase (glycerone-phosphate-forming) | D-fructofuranose 1,6-bisphosphate(4-) <=> D-glyceraldehyde 3-phosphate + glycerone phosphate | intracellular | 4.1.2.13 | BVwin_13600 | -
D-glyceraldehyde-3-phosphate:NAD+ oxidoreductase (phosphorylating) | H(+) + NADH(2-) + 3-phosphonato-D-glyceroyl phosphate(4-) <=> D-glyceraldehyde 3-phosphate + NAD(+) + phosphate | intracellular | 1.2.1.12, 1.2.1.13, 1.2.1.59 | BVwin_13620 | -
D-glyceraldehyde-3-phosphate aldose-ketose-isomerase | glycerone phosphate <=> D-glyceraldehyde 3-phosphate | intracellular | 5.3.1.1 | BVwin_05060 | -
Sedoheptulose-7-phosphate:D-glyceraldehyde-3-phosphate glycolaldehyde transferase | sedoheptulose 7-phosphate(2-) + D-glyceraldehyde 3-phosphate <=> D-xylulose 5-phosphate(2-) + D-ribose 5-phosphate | intracellular | 2.2.1.1 | BVwin_13630 | -
D-ribose-5-phosphate aldose-ketose-isomerase | D-ribulose 5-phosphate(2-) <=> D-ribose 5-phosphate | intracellular | 5.3.1.20, 5.3.1.6 | BVwin_03940 | -
D-Ribulose-5-phosphate 3-epimerase | D-xylulose 5-phosphate(2-) <=> D-ribulose 5-phosphate(2-) | intracellular | 5.1.3.1 | BVwin_08500 | -
D-Fructose 6-phosphate:D-glyceraldehyde-3-phosphate glycolaldehyde transferase | D-xylulose 5-phosphate(2-) + D-erythrose 4-phosphate(2-) <=> D-glyceraldehyde 3-phosphate + beta-D-fructofuranose 6-phosphate(2-) | intracellular | 2.2.1.1 | BVwin_13630 | -
D-glyceraldehyde-3-phosphate:NADP+ oxidoreductase (phosphorylating) | H(+) + 3-phosphonato-D-glyceroyl phosphate(4-) + NADPH <=> NADP(+) + D-glyceraldehyde 3-phosphate + phosphate | intracellular | 1.2.1.13, 1.2.1.59 | BVwin_13620 | -
(S)-Malate:NADP+ oxidoreductase(oxaloacetate-decarboxylating) | CO(2) + pyruvate + NADPH <=> NADP(+) + (S)-malate | intracellular | 1.1.1.38, 1.1.1.39, 1.1.1.40, 4.1.1.3 | BVwin_00910 or BVwin_08240 | -
(S)-malate:NAD+ oxidoreductase | H(+) + NADH(2-) + oxaloacetate <=> NAD(+) + (S)-malate | intracellular | 1.1.1.299, 1.1.1.37, 1.1.1.38 | BVwin_15120 | -
(S)-malate:NAD+ oxidoreductase (decarboxylating) | NAD(+) + (S)-malate <=> NADH(2-) + CO(2) + pyruvate | intracellular | 1.1.1.38, 1.1.1.39, 1.1.1.40, 4.1.1.3 | BVwin_00910 or BVwin_08240 | -
ATP:pyruvate,phosphate phosphotransferase | pyruvate + ATP + phosphate <=> H(+) + diphosphate(3-) + AMP + phosphoenolpyruvate | intracellular | 2.7.9.1 | BVwin_03560 | -
L-Alanine:2-oxoglutarate aminotransferase | pyruvate + L-glutamate <=> 2-oxoglutarate + L-alanine zwitterion | intracellular | 2.6.1.2 | BVwin_09960 | -
L-Aspartate:2-oxoglutarate aminotransferase | oxaloacetate + L-glutamate <=> 2-oxoglutarate + L-aspartate(1-) | intracellular | 2.6.1.1 | BVwin_09960 | -
(S)-malate:NADP+ oxidoreductase | H(+) + oxaloacetate + NADPH <=> NADP(+) + (S)-malate | intracellular | 1.1.1.299, 1.1.1.82 | BVwin_15120 | -
D-Fructose-1,6-bisphosphate 1-phosphohydrolase | H2O + D-fructofuranose 1,6-bisphosphate(4-) <=> beta-D-fructofuranose 6-phosphate(2-) + phosphate | intracellular | 3.1.3.11 | BVwin_08790 | -
Sedoheptulose 1,7-bisphosphate D-glyceraldehyde-3-phosphate-lyase | D-erythrose 4-phosphate(2-) + glycerone phosphate <=> sedoheptulose 1,7-bisphosphate(4-) | intracellular | 4.1.2.-, 4.1.2.13 | BVwin_13600 | -
ATP:3-phospho-D-glycerate 1-phosphotransferase | 3-phosphonato-D-glyceroyl phosphate(4-) + ADP <=> 3-phospho-D-glycerate + ATP | intracellular | 2.7.2.3 | BVwin_13610 | -

Genes: BVwin_13600, BVwin_13620, BVwin_05060, BVwin_08790, BVwin_13610, BVwin_15120, BVwin_13630, BVwin_03940, BVwin_08500, BVwin_09960, BVwin_03560, BVwin_00910, BVwin_08240

Subsystem: Carbon fixation in photosynthetic organisms